Model Exported from COBRA Toolbox (hongzhonglu/yeast_GEM_multi_omics_analysis): Glycerophospholipid metabolism
Organism: Saccharomyces cerevisiae S288C
129 reactions and 24 genes.

1. choline phosphate cytididyltransferase
   choline phosphate + CTP + H+ → CDP-choline + diphosphate  (cytoplasm)
   Genes: PCT1 [YGR202C]

2. glycerol-3-phosphate dehydrogenase (NAD)
   dihydroxyacetone phosphate + H+ + NADH → glycerol 3-phosphate + NAD  (cytoplasm)
   Genes: GPD1 [YDL022W] or GPD2 [YOL059W]

3. phosphoethanolamine cytidyltransferase
   CTP + H+ + O-phosphoethanolamine → CDP-ethanolamine + diphosphate  (cytoplasm)
   Genes: ECT1 [YGR007W]

4. acyl dhap reductase (16:0), ER membrane
   H+ + NADPH + acylglycerone phosphate (16:0) → NADP(+) + 1-acyl-sn-glycerol 3-phosphate (16:0)  (cytoplasm)
   Genes: AYR1 [YIL124W]

5. acyl dhap reductase (16:1), ER membrane
   H+ + NADPH + acylglycerone phosphate (16:1) → NADP(+) + 1-acyl-sn-glycerol 3-phosphate (16:1)  (cytoplasm)
   Genes: AYR1 [YIL124W]

6. acyl dhap reductase (18:0), ER membrane
   H+ + NADPH + acylglycerone phosphate (18:0) → NADP(+) + 1-acyl-sn-glycerol 3-phosphate (18:0)  (cytoplasm)
   Genes: AYR1 [YIL124W]

7. acyl dhap reductase (18:1), ER membrane
   H+ + NADPH + acylglycerone phosphate (18:1) → NADP(+) + 1-acyl-sn-glycerol 3-phosphate (18:1)  (cytoplasm)
   Genes: AYR1 [YIL124W]

8. acyl dhap reductase (16:0), lipid particle
   H+ + acylglycerone phosphate (16:0) + NADPH → 1-acyl-sn-glycerol 3-phosphate (16:0) + NADP(+)  (cytoplasm)
   Genes: AYR1 [YIL124W]

9. acyl dhap reductase (16:1), lipid particle
   H+ + acylglycerone phosphate (16:1) + NADPH → 1-acyl-sn-glycerol 3-phosphate (16:1) + NADP(+)  (cytoplasm)
   Genes: AYR1 [YIL124W]

10. acyl dhap reductase (18:0), lipid particle
   H+ + acylglycerone phosphate (18:0) + NADPH → 1-acyl-sn-glycerol 3-phosphate (18:0) + NADP(+)  (cytoplasm)
   Genes: AYR1 [YIL124W]

11. acyl dhap reductase (18:1), lipid particle
   H+ + acylglycerone phosphate (18:1) + NADPH → 1-acyl-sn-glycerol 3-phosphate (18:1) + NADP(+)  (cytoplasm)
   Genes: AYR1 [YIL124W]

12. CDP-diacylglycerol synthase (1-16:0, 2-16:1), ER membrane
   H+ + phosphatidate (1-16:0, 2-16:1) + CTP ⇌ diphosphate + CDP-diacylglycerol (1-16:0, 2-16:1)  (cytoplasm)
   Genes: CDS1 [YBR029C]

13. PS synthase (1-16:0, 2-16:1), ER membrane
   CDP-diacylglycerol (1-16:0, 2-16:1) + L-serine → 2 H+ + CMP + phosphatidyl-L-serine (1-16:0, 2-16:1)  (cytoplasm)
   Genes: CHO1 [YER026C]
   Note: model.S(1281,1138) curated (PR #222)

14. CDP-diacylglycerol synthase (1-16:1, 2-16:1), ER membrane
   H+ + phosphatidate (1-16:1, 2-16:1) + CTP ⇌ diphosphate + CDP-diacylglycerol (1-16:1, 2-16:1)  (cytoplasm)
   Genes: CDS1 [YBR029C]

15. PS synthase (1-16:1, 2-16:1), ER membrane
   CDP-diacylglycerol (1-16:1, 2-16:1) + L-serine → 2 H+ + CMP + phosphatidyl-L-serine (1-16:1, 2-16:1)  (cytoplasm)
   Genes: CHO1 [YER026C]
   Note: model.S(1281,1139) curated (PR #222)

16. CDP-diacylglycerol synthase (1-18:0, 2-16:1), ER membrane
   H+ + phosphatidate (1-18:0, 2-16:1) + CTP ⇌ diphosphate + CDP-diacylglycerol (1-18:0, 2-16:1)  (cytoplasm)
   Genes: CDS1 [YBR029C]

17. PS synthase (1-18:0, 2-16:1), ER membrane
   CDP-diacylglycerol (1-18:0, 2-16:1) + L-serine → 2 H+ + CMP + phosphatidyl-L-serine (1-18:0, 2-16:1)  (cytoplasm)
   Genes: CHO1 [YER026C]
   Note: model.S(1281,1140) curated (PR #222)

18. CDP-diacylglycerol synthase (1-16:0, 2-18:1), ER membrane
   H+ + phosphatidate (1-16:0, 2-18:1) + CTP ⇌ diphosphate + CDP-diacylglycerol (1-16:0, 2-18:1)  (cytoplasm)
   Genes: CDS1 [YBR029C]

19. PS synthase (1-16:0, 2-18:1), ER membrane
   CDP-diacylglycerol (1-16:0, 2-18:1) + L-serine → 2 H+ + CMP + phosphatidyl-L-serine (1-16:0, 2-18:1)  (cytoplasm)
   Genes: CHO1 [YER026C]
   Note: model.S(1281,1142) curated (PR #222)

20. CDP-diacylglycerol synthase (1-18:0, 2-18:1), ER membrane
   H+ + phosphatidate (1-18:0, 2-18:1) + CTP ⇌ diphosphate + CDP-diacylglycerol (1-18:0, 2-18:1)  (cytoplasm)
   Genes: CDS1 [YBR029C]

21. PS synthase (1-18:0, 2-18:1), ER membrane
   CDP-diacylglycerol (1-18:0, 2-18:1) + L-serine → 2 H+ + CMP + phosphatidyl-L-serine (1-18:0, 2-18:1)  (cytoplasm)
   Genes: CHO1 [YER026C]
   Note: model.S(1281,1144) curated (PR #222)

22. CDP-diacylglycerol synthase (1-16:1, 2-16:1), mitochondrial membrane
   CTP + H+ + phosphatidate (1-16:1, 2-16:1) ⇌ diphosphate + CDP-diacylglycerol (1-16:1, 2-16:1)  (cytoplasm)
   Genes: CDS1 [YBR029C]

23. CL synthase (1-16:1, 2-16:1, 3-18:0, 4-16:1), mitochondrial membrane
   CDP-diacylglycerol (1-16:1, 2-16:1) + phosphatidylglycerol (1-18:0, 2-16:1) → 2 H+ + CMP + cardiolipin (1-16:1, 2-16:1, 3-18:0, 4-16:1)  (cytoplasm)
   Genes: CRD1 [YDL142C]
   Note: model.S(1588,1248) curated (PR #222)

24. CDP-diacylglycerol synthase (1-18:0, 2-16:1), mitochondrial membrane
   CTP + H+ + phosphatidate (1-18:0, 2-16:1) ⇌ diphosphate + CDP-diacylglycerol (1-18:0, 2-16:1)  (cytoplasm)
   Genes: CDS1 [YBR029C]

25. phosphatidylglycerolphosphate synthase (1-18:0, 2-16:1), mitochondrial membrane
   CDP-diacylglycerol (1-18:0, 2-16:1) + glycerol 3-phosphate → CMP + 3-(3-sn-phosphatidyl)-sn-glycerol 1-phosphate (1-18:0, 2-16:1)  (cytoplasm)
   Genes: PGS1 [YCL004W]
   Note: model.S(1588,1230) curated (PR #222)

26. PGP phosphatase (1-18:0, 2-16:1), mitochondrial membrane
   3-(3-sn-phosphatidyl)-sn-glycerol 1-phosphate (1-18:0, 2-16:1) + H2O → 2 H+ + phosphate + phosphatidylglycerol (1-18:0, 2-16:1)  (cytoplasm)
   Genes: GEP4 [YHR100C]
   Note: model.S(1588,1236) curated (PR #222)

27. CL synthase (1-18:0, 2-16:1, 3-18:0, 4-16:1), mitochondrial membrane
   CDP-diacylglycerol (1-18:0, 2-16:1) + phosphatidylglycerol (1-18:0, 2-16:1) → 2 H+ + CMP + cardiolipin (1-18:0, 2-16:1, 3-18:0, 4-16:1)  (cytoplasm)
   Genes: CRD1 [YDL142C]
   Note: model.S(1588,1254) curated (PR #222)

28. CL synthase (1-18:1, 2-16:1, 3-18:0, 4-16:1), mitochondrial membrane
   CDP-diacylglycerol (1-18:1, 2-16:1) + phosphatidylglycerol (1-18:0, 2-16:1) → 2 H+ + CMP + cardiolipin (1-18:1, 2-16:1, 3-18:0, 4-16:1)  (cytoplasm)
   Genes: CRD1 [YDL142C]
   Note: model.S(1588,1260) curated (PR #222)

29. CDP-diacylglycerol synthase (1-16:0, 2-18:1), mitochondrial membrane
   CTP + H+ + phosphatidate (1-16:0, 2-18:1) ⇌ diphosphate + CDP-diacylglycerol (1-16:0, 2-18:1)  (cytoplasm)
   Genes: CDS1 [YBR029C]

30. PS synthase (1-18:1, 2-16:1), ER membrane
   CDP-diacylglycerol (1-18:1, 2-16:1) + L-serine → 2 H+ + CMP + phosphatidyl-L-serine (1-18:1, 2-16:1)  (cytoplasm)
   Genes: CHO1 [YER026C]
   Note: model.S(1281,1141) curated (PR #222)

31. PS synthase (1-16:1, 2-18:1), ER membrane
   CDP-diacylglycerol (1-16:1, 2-18:1) + L-serine → 2 H+ + CMP + phosphatidyl-L-serine (1-16:1, 2-18:1)  (cytoplasm)
   Genes: CHO1 [YER026C]
   Note: model.S(1281,1143) curated (PR #222)

32. PS synthase (1-18:1, 2-18:1), ER membrane
   CDP-diacylglycerol (1-18:1, 2-18:1) + L-serine → 2 H+ + CMP + phosphatidyl-L-serine (1-18:1, 2-18:1)  (cytoplasm)
   Genes: CHO1 [YER026C]
   Note: model.S(1281,1145) curated (PR #222)

33. lysoPI acyltransferase (1-18:0, 2-16:1), ER membrane
   stearoyl-CoA + sn-2-acyl-1-lysophosphatidylinositol (16:1) ⇌ coenzyme A + 1-phosphatidyl-1D-myo-inositol (1-18:0, 2-16:1)  (cytoplasm)
   Genes: CST26 [YBR042C]

34. lysoPI acyltransferase (1-18:0, 2-18:1), ER membrane
   stearoyl-CoA + sn-2-acyl-1-lysophosphatidylinositol (18:1) ⇌ coenzyme A + 1-phosphatidyl-1D-myo-inositol (1-18:0, 2-18:1)  (cytoplasm)
   Genes: CST26 [YBR042C]

35. PS decarboxylase (1-16:0, 2-16:1), mitochondrial membrane
   phosphatidyl-L-serine (1-16:0, 2-16:1) → carbon dioxide + phosphatidylethanolamine (1-16:0, 2-16:1)  (cytoplasm)
   Genes: PSD1 [YNL169C]
   Note: model.S(1588,1156) curated (PR #222)

36. PS decarboxylase (1-16:1, 2-16:1), mitochondrial membrane
   phosphatidyl-L-serine (1-16:1, 2-16:1) → carbon dioxide + phosphatidylethanolamine (1-16:1, 2-16:1)  (cytoplasm)
   Genes: PSD1 [YNL169C]
   Note: model.S(1588,1157) curated (PR #222)

37. PS decarboxylase (1-18:0, 2-16:1), mitochondrial membrane
   phosphatidyl-L-serine (1-18:0, 2-16:1) → carbon dioxide + phosphatidylethanolamine (1-18:0, 2-16:1)  (cytoplasm)
   Genes: PSD1 [YNL169C]
   Note: model.S(1588,1158) curated (PR #222)

38. PS decarboxylase (1-16:0, 2-18:1), mitochondrial membrane
   phosphatidyl-L-serine (1-16:0, 2-18:1) → carbon dioxide + phosphatidylethanolamine (1-16:0, 2-18:1)  (cytoplasm)
   Genes: PSD1 [YNL169C]
   Note: model.S(1588,1160) curated (PR #222)

39. ethanolaminephosphotransferase (1-16:0, 2-16:1), ER membrane
   diglyceride (1-16:0, 2-16:1) + CDP-ethanolamine → H+ + CMP + phosphatidylethanolamine (1-16:0, 2-16:1)  (cytoplasm)
   Genes: EPT1 [YHR123W]

40. PE methyltransferase (1-16:0, 2-16:1), ER membrane
   phosphatidylethanolamine (1-16:0, 2-16:1) + S-adenosyl-L-methionine → H+ + S-adenosyl-L-homocysteine + phosphatidyl-N-methylethanolamine (1-16:0, 2-16:1)  (cytoplasm)
   Genes: CHO2 [YGR157W] or OPI3 [YJR073C]

41. phosphatidyl-N-methylethanolamine methyltransferase (1-16:0, 2-16:1), ER membrane
   S-adenosyl-L-methionine + phosphatidyl-N-methylethanolamine (1-16:0, 2-16:1) → H+ + S-adenosyl-L-homocysteine + phosphatidyl-N,N-dimethylethanolamine (1-16:0, 2-16:1)  (cytoplasm)
   Genes: OPI3 [YJR073C]

42. phosphatidyl-N,N-dimethylethanolamine methyltransferase (1-16:0, 2-16:1), ER membrane
   S-adenosyl-L-methionine + phosphatidyl-N,N-dimethylethanolamine (1-16:0, 2-16:1) → H+ + S-adenosyl-L-homocysteine + phosphatidylcholine (1-16:0, 2-16:1)  (cytoplasm)
   Genes: OPI3 [YJR073C]

43. PC phospholipase B (1-16:0, 2-16:1), ER membrane
   H2O + phosphatidylcholine (1-16:0, 2-16:1) → H+ + palmitoleate + 1-acylglycerophosphocholine (16:0)  (cytoplasm)
   Genes: NTE1 [YML059C]

44. LPC phospholipase B (16:0), ER membrane
   H2O + 1-acylglycerophosphocholine (16:0) → H+ + palmitate + sn-glycero-3-phosphocholine  (cytoplasm)
   Genes: NTE1 [YML059C]

45. ethanolaminephosphotransferase (1-16:1, 2-16:1), ER membrane
   diglyceride (1-16:1, 2-16:1) + CDP-ethanolamine → H+ + CMP + phosphatidylethanolamine (1-16:1, 2-16:1)  (cytoplasm)
   Genes: EPT1 [YHR123W]

46. PE methyltransferase (1-16:1, 2-16:1), ER membrane
   S-adenosyl-L-methionine + phosphatidylethanolamine (1-16:1, 2-16:1) → H+ + S-adenosyl-L-homocysteine + phosphatidyl-N-methylethanolamine (1-16:1, 2-16:1)  (cytoplasm)
   Genes: CHO2 [YGR157W] or OPI3 [YJR073C]

47. phosphatidyl-N-methylethanolamine methyltransferase (1-16:1, 2-16:1), ER membrane
   S-adenosyl-L-methionine + phosphatidyl-N-methylethanolamine (1-16:1, 2-16:1) → H+ + S-adenosyl-L-homocysteine + phosphatidyl-N,N-dimethylethanolamine (1-16:1, 2-16:1)  (cytoplasm)
   Genes: OPI3 [YJR073C]

48. phosphatidyl-N,N-dimethylethanolamine methyltransferase (1-16:1, 2-16:1), ER membrane
   S-adenosyl-L-methionine + phosphatidyl-N,N-dimethylethanolamine (1-16:1, 2-16:1) → H+ + S-adenosyl-L-homocysteine + phosphatidylcholine (1-16:1, 2-16:1)  (cytoplasm)
   Genes: OPI3 [YJR073C]

49. PC phospholipase B (1-16:1, 2-16:1), ER membrane
   H2O + phosphatidylcholine (1-16:1, 2-16:1) → H+ + palmitoleate + 1-acylglycerophosphocholine (16:1)  (cytoplasm)
   Genes: NTE1 [YML059C]

50. LPC phospholipase B (16:1), ER membrane
   H2O + 1-acylglycerophosphocholine (16:1) → H+ + palmitoleate + sn-glycero-3-phosphocholine  (cytoplasm)
   Genes: NTE1 [YML059C]

51. ethanolaminephosphotransferase (1-18:0, 2-16:1), ER membrane
   diglyceride (1-18:0, 2-16:1) + CDP-ethanolamine → H+ + CMP + phosphatidylethanolamine (1-18:0, 2-16:1)  (cytoplasm)
   Genes: EPT1 [YHR123W]

52. PE methyltransferase (1-18:0, 2-16:1), ER membrane
   S-adenosyl-L-methionine + phosphatidylethanolamine (1-18:0, 2-16:1) → H+ + S-adenosyl-L-homocysteine + phosphatidyl-N-methylethanolamine (1-18:0, 2-16:1)  (cytoplasm)
   Genes: CHO2 [YGR157W] or OPI3 [YJR073C]

53. phosphatidyl-N-methylethanolamine methyltransferase (1-18:0, 2-16:1), ER membrane
   S-adenosyl-L-methionine + phosphatidyl-N-methylethanolamine (1-18:0, 2-16:1) → H+ + S-adenosyl-L-homocysteine + phosphatidyl-N,N-dimethylethanolamine (1-18:0, 2-16:1)  (cytoplasm)
   Genes: OPI3 [YJR073C]

54. phosphatidyl-N,N-dimethylethanolamine methyltransferase (1-18:0, 2-16:1), ER membrane
   S-adenosyl-L-methionine + phosphatidyl-N,N-dimethylethanolamine (1-18:0, 2-16:1) → H+ + S-adenosyl-L-homocysteine + phosphatidylcholine (1-18:0, 2-16:1)  (cytoplasm)
   Genes: OPI3 [YJR073C]

55. PC phospholipase B (1-18:0, 2-16:1), ER membrane
   H2O + phosphatidylcholine (1-18:0, 2-16:1) → H+ + palmitoleate + 1-acylglycerophosphocholine (18:0)  (cytoplasm)
   Genes: NTE1 [YML059C]

56. LPC phospholipase B (18:0), ER membrane
   H2O + 1-acylglycerophosphocholine (18:0) → H+ + stearate + sn-glycero-3-phosphocholine  (cytoplasm)
   Genes: NTE1 [YML059C]

57. ethanolaminephosphotransferase (1-18:1, 2-16:1), ER membrane
   diglyceride (1-18:1, 2-16:1) + CDP-ethanolamine → H+ + CMP + phosphatidylethanolamine (1-18:1, 2-16:1)  (cytoplasm)
   Genes: EPT1 [YHR123W]

58. PE methyltransferase (1-18:1, 2-16:1), ER membrane
   S-adenosyl-L-methionine + phosphatidylethanolamine (1-18:1, 2-16:1) → H+ + S-adenosyl-L-homocysteine + phosphatidyl-N-methylethanolamine (1-18:1, 2-16:1)  (cytoplasm)
   Genes: CHO2 [YGR157W] or OPI3 [YJR073C]

59. phosphatidyl-N-methylethanolamine methyltransferase (1-18:1, 2-16:1), ER membrane
   S-adenosyl-L-methionine + phosphatidyl-N-methylethanolamine (1-18:1, 2-16:1) → H+ + S-adenosyl-L-homocysteine + phosphatidyl-N,N-dimethylethanolamine (1-18:1, 2-16:1)  (cytoplasm)
   Genes: OPI3 [YJR073C]

60. phosphatidyl-N,N-dimethylethanolamine methyltransferase (1-18:1, 2-16:1), ER membrane
   S-adenosyl-L-methionine + phosphatidyl-N,N-dimethylethanolamine (1-18:1, 2-16:1) → H+ + S-adenosyl-L-homocysteine + phosphatidylcholine (1-18:1, 2-16:1)  (cytoplasm)
   Genes: OPI3 [YJR073C]

61. PC phospholipase B (1-18:1, 2-16:1), ER membrane
   H2O + phosphatidylcholine (1-18:1, 2-16:1) → H+ + palmitoleate + 1-acylglycerophosphocholine (18:1)  (cytoplasm)
   Genes: NTE1 [YML059C]

62. LPC phospholipase B (18:1), ER membrane
   H2O + 1-acylglycerophosphocholine (18:1) → H+ + oleate + sn-glycero-3-phosphocholine  (cytoplasm)
   Genes: NTE1 [YML059C]

63. ethanolaminephosphotransferase (1-16:0, 2-18:1), ER membrane
   diglyceride (1-16:0, 2-18:1) + CDP-ethanolamine → H+ + CMP + phosphatidylethanolamine (1-16:0, 2-18:1)  (cytoplasm)
   Genes: EPT1 [YHR123W]

64. PE methyltransferase (1-16:0, 2-18:1), ER membrane
   S-adenosyl-L-methionine + phosphatidylethanolamine (1-16:0, 2-18:1) → H+ + S-adenosyl-L-homocysteine + phosphatidyl-N-methylethanolamine (1-16:0, 2-18:1)  (cytoplasm)
   Genes: CHO2 [YGR157W] or OPI3 [YJR073C]

65. phosphatidyl-N-methylethanolamine methyltransferase (1-16:0, 2-18:1), ER membrane
   S-adenosyl-L-methionine + phosphatidyl-N-methylethanolamine (1-16:0, 2-18:1) → H+ + S-adenosyl-L-homocysteine + phosphatidyl-N,N-dimethylethanolamine (1-16:0, 2-18:1)  (cytoplasm)
   Genes: OPI3 [YJR073C]

66. phosphatidyl-N,N-dimethylethanolamine methyltransferase (1-16:0, 2-18:1), ER membrane
   S-adenosyl-L-methionine + phosphatidyl-N,N-dimethylethanolamine (1-16:0, 2-18:1) → H+ + S-adenosyl-L-homocysteine + phosphatidylcholine (1-16:0, 2-18:1)  (cytoplasm)
   Genes: OPI3 [YJR073C]

67. PC phospholipase B (1-16:0, 2-18:1), ER membrane
   H2O + phosphatidylcholine (1-16:0, 2-18:1) → H+ + oleate + 1-acylglycerophosphocholine (16:0)  (cytoplasm)
   Genes: NTE1 [YML059C]

68. ethanolaminephosphotransferase (1-16:1, 2-18:1), ER membrane
   diglyceride (1-16:1, 2-18:1) + CDP-ethanolamine → H+ + CMP + phosphatidylethanolamine (1-16:1, 2-18:1)  (cytoplasm)
   Genes: EPT1 [YHR123W]

69. PE methyltransferase (1-16:1, 2-18:1), ER membrane
   S-adenosyl-L-methionine + phosphatidylethanolamine (1-16:1, 2-18:1) → H+ + S-adenosyl-L-homocysteine + phosphatidyl-N-methylethanolamine (1-16:1, 2-18:1)  (cytoplasm)
   Genes: CHO2 [YGR157W] or OPI3 [YJR073C]

70. phosphatidyl-N-methylethanolamine methyltransferase (1-16:1, 2-18:1), ER membrane
   S-adenosyl-L-methionine + phosphatidyl-N-methylethanolamine (1-16:1, 2-18:1) → H+ + S-adenosyl-L-homocysteine + phosphatidyl-N,N-dimethylethanolamine (1-16:1, 2-18:1)  (cytoplasm)
   Genes: OPI3 [YJR073C]

71. phosphatidyl-N,N-dimethylethanolamine methyltransferase (1-16:1, 2-18:1), ER membrane
   S-adenosyl-L-methionine + phosphatidyl-N,N-dimethylethanolamine (1-16:1, 2-18:1) → H+ + S-adenosyl-L-homocysteine + phosphatidylcholine (1-16:1, 2-18:1)  (cytoplasm)
   Genes: OPI3 [YJR073C]

72. PC phospholipase B (1-16:1, 2-18:1), ER membrane
   H2O + phosphatidylcholine (1-16:1, 2-18:1) → H+ + oleate + 1-acylglycerophosphocholine (16:1)  (cytoplasm)
   Genes: NTE1 [YML059C]

73. ethanolaminephosphotransferase (1-18:0, 2-18:1), ER membrane
   diglyceride (1-18:0, 2-18:1) + CDP-ethanolamine → H+ + CMP + phosphatidylethanolamine (1-18:0, 2-18:1)  (cytoplasm)
   Genes: EPT1 [YHR123W]

74. PE methyltransferase (1-18:0, 2-18:1), ER membrane
   S-adenosyl-L-methionine + phosphatidylethanolamine (1-18:0, 2-18:1) → H+ + S-adenosyl-L-homocysteine + phosphatidyl-N-methylethanolamine (1-18:0, 2-18:1)  (cytoplasm)
   Genes: CHO2 [YGR157W] or OPI3 [YJR073C]

75. phosphatidyl-N-methylethanolamine methyltransferase (1-18:0, 2-18:1), ER membrane
   S-adenosyl-L-methionine + phosphatidyl-N-methylethanolamine (1-18:0, 2-18:1) → H+ + S-adenosyl-L-homocysteine + phosphatidyl-N,N-dimethylethanolamine (1-18:0, 2-18:1)  (cytoplasm)
   Genes: OPI3 [YJR073C]

76. phosphatidyl-N,N-dimethylethanolamine methyltransferase (1-18:0, 2-18:1), ER membrane
   S-adenosyl-L-methionine + phosphatidyl-N,N-dimethylethanolamine (1-18:0, 2-18:1) → H+ + S-adenosyl-L-homocysteine + phosphatidylcholine (1-18:0, 2-18:1)  (cytoplasm)
   Genes: OPI3 [YJR073C]

77. PC phospholipase B (1-18:0, 2-18:1), ER membrane
   H2O + phosphatidylcholine (1-18:0, 2-18:1) → H+ + oleate + 1-acylglycerophosphocholine (18:0)  (cytoplasm)
   Genes: NTE1 [YML059C]

78. ethanolaminephosphotransferase (1-18:1, 2-18:1), ER membrane
   diglyceride (1-18:1, 2-18:1) + CDP-ethanolamine → H+ + CMP + phosphatidylethanolamine (1-18:1, 2-18:1)  (cytoplasm)
   Genes: EPT1 [YHR123W]

79. PE methyltransferase (1-18:1, 2-18:1), ER membrane
   S-adenosyl-L-methionine + phosphatidylethanolamine (1-18:1, 2-18:1) → H+ + S-adenosyl-L-homocysteine + phosphatidyl-N-methylethanolamine (1-18:1, 2-18:1)  (cytoplasm)
   Genes: CHO2 [YGR157W] or OPI3 [YJR073C]

80. phosphatidyl-N-methylethanolamine methyltransferase (1-18:1, 2-18:1), ER membrane
   S-adenosyl-L-methionine + phosphatidyl-N-methylethanolamine (1-18:1, 2-18:1) → H+ + S-adenosyl-L-homocysteine + phosphatidyl-N,N-dimethylethanolamine (1-18:1, 2-18:1)  (cytoplasm)
   Genes: OPI3 [YJR073C]

81. phosphatidyl-N,N-dimethylethanolamine methyltransferase (1-18:1, 2-18:1), ER membrane
   S-adenosyl-L-methionine + phosphatidyl-N,N-dimethylethanolamine (1-18:1, 2-18:1) → H+ + S-adenosyl-L-homocysteine + phosphatidylcholine (1-18:1, 2-18:1)  (cytoplasm)
   Genes: OPI3 [YJR073C]

82. PC phospholipase B (1-18:1, 2-18:1), ER membrane
   H2O + phosphatidylcholine (1-18:1, 2-18:1) → H+ + oleate + 1-acylglycerophosphocholine (18:1)  (cytoplasm)
   Genes: NTE1 [YML059C]

83. cholinephosphotransferase (1-16:0, 2-16:1), ER membrane
   diglyceride (1-16:0, 2-16:1) + CDP-choline → H+ + CMP + phosphatidylcholine (1-16:0, 2-16:1)  (cytoplasm)
   Genes: EPT1 [YHR123W] or CPT1 [YNL130C]

84. cholinephosphotransferase (1-16:1, 2-16:1), ER membrane
   diglyceride (1-16:1, 2-16:1) + CDP-choline → H+ + CMP + phosphatidylcholine (1-16:1, 2-16:1)  (cytoplasm)
   Genes: EPT1 [YHR123W] or CPT1 [YNL130C]

85. cholinephosphotransferase (1-18:0, 2-16:1), ER membrane
   diglyceride (1-18:0, 2-16:1) + CDP-choline → H+ + CMP + phosphatidylcholine (1-18:0, 2-16:1)  (cytoplasm)
   Genes: EPT1 [YHR123W] or CPT1 [YNL130C]

86. cholinephosphotransferase (1-18:1, 2-16:1), ER membrane
   diglyceride (1-18:1, 2-16:1) + CDP-choline → H+ + CMP + phosphatidylcholine (1-18:1, 2-16:1)  (cytoplasm)
   Genes: EPT1 [YHR123W] or CPT1 [YNL130C]

87. cholinephosphotransferase (1-16:0, 2-18:1), ER membrane
   diglyceride (1-16:0, 2-18:1) + CDP-choline → H+ + CMP + phosphatidylcholine (1-16:0, 2-18:1)  (cytoplasm)
   Genes: EPT1 [YHR123W] or CPT1 [YNL130C]

88. cholinephosphotransferase (1-16:1, 2-18:1), ER membrane
   diglyceride (1-16:1, 2-18:1) + CDP-choline → H+ + CMP + phosphatidylcholine (1-16:1, 2-18:1)  (cytoplasm)
   Genes: EPT1 [YHR123W] or CPT1 [YNL130C]

89. cholinephosphotransferase (1-18:0, 2-18:1), ER membrane
   diglyceride (1-18:0, 2-18:1) + CDP-choline → H+ + CMP + phosphatidylcholine (1-18:0, 2-18:1)  (cytoplasm)
   Genes: EPT1 [YHR123W] or CPT1 [YNL130C]

90. cholinephosphotransferase (1-18:1, 2-18:1), ER membrane
   diglyceride (1-18:1, 2-18:1) + CDP-choline → H+ + CMP + phosphatidylcholine (1-18:1, 2-18:1)  (cytoplasm)
   Genes: EPT1 [YHR123W] or CPT1 [YNL130C]

91. PGP phosphatase (1-16:0, 2-16:1), mitochondrial membrane
   3-(3-sn-phosphatidyl)-sn-glycerol 1-phosphate (1-16:0, 2-16:1) + H2O → 2 H+ + phosphatidylglycerol (1-16:0, 2-16:1) + phosphate  (cytoplasm)
   Genes: GEP4 [YHR100C]
   Note: model.S(1588,1234) curated (PR #222)

92. CL synthase (1-16:0, 2-16:1, 3-16:0, 4-16:1), mitochondrial membrane
   CDP-diacylglycerol (1-16:0, 2-16:1) + phosphatidylglycerol (1-16:0, 2-16:1) → 2 H+ + CMP + cardiolipin (1-16:0, 2-16:1, 3-16:0, 4-16:1)  (cytoplasm)
   Genes: CRD1 [YDL142C]
   Note: model.S(1588,1240) curated (PR #222)

93. CL (1-16:0, 2-16:1, 3-16:0, 4-16:1) phospholipase (3-position), mitochondrial membrane
   H2O + cardiolipin (1-16:0, 2-16:1, 3-16:0, 4-16:1) → H+ + palmitate + monolysocardiolipin (1-16:0, 2-16:1, 4-16:1)  (cytoplasm)
   Genes: CLD1 [YGR110W]

94. PGP phosphatase (1-16:1, 2-16:1), mitochondrial membrane
   3-(3-sn-phosphatidyl)-sn-glycerol 1-phosphate (1-16:1, 2-16:1) + H2O → 2 H+ + phosphate + phosphatidylglycerol (1-16:1, 2-16:1)  (cytoplasm)
   Genes: GEP4 [YHR100C]
   Note: model.S(1588,1235) curated (PR #222)

95. PGP phosphatase (1-18:1, 2-16:1), mitochondrial membrane
   3-(3-sn-phosphatidyl)-sn-glycerol 1-phosphate (1-18:1, 2-16:1) + H2O → 2 H+ + phosphate + phosphatidylglycerol (1-18:1, 2-16:1)  (cytoplasm)
   Genes: GEP4 [YHR100C]
   Note: model.S(1588,1237) curated (PR #222)

96. PGP phosphatase (1-16:0, 2-18:1), mitochondrial membrane
   3-(3-sn-phosphatidyl)-sn-glycerol 1-phosphate (1-16:0, 2-18:1) + H2O → 2 H+ + phosphate + phosphatidylglycerol (1-16:0, 2-18:1)  (cytoplasm)
   Genes: GEP4 [YHR100C]
   Note: model.S(1588,1238) curated (PR #222)

97. PGP phosphatase (1-16:1, 2-18:1), mitochondrial membrane
   3-(3-sn-phosphatidyl)-sn-glycerol 1-phosphate (1-16:1, 2-18:1) + H2O → 2 H+ + phosphate + phosphatidylglycerol (1-16:1, 2-18:1)  (cytoplasm)
   Genes: GEP4 [YHR100C]
   Note: model.S(1588,1239) curated (PR #222)

98. PG phospholipase C (1-16:1, 2-18:1), mitochondrial membrane
   H2O + phosphatidylglycerol (1-16:1, 2-18:1) → 2 H+ + glycerol 3-phosphate + diglyceride (1-16:1, 2-18:1)  (cytoplasm)
   Genes: PGC1 [YPL206C]
   Note: model.S(1588,1777) curated (PR #222)

99. CL (1-16:0, 2-16:1, 3-18:0, 4-16:1) phospholipase (1-position), mitochondrial membrane
   H2O + cardiolipin (1-16:0, 2-16:1, 3-18:0, 4-16:1) → H+ + palmitate + monolysocardiolipin (2-16:1, 3-18:0, 4-16:1)  (cytoplasm)
   Genes: CLD1 [YGR110W]

100. CL (1-16:0, 2-18:1, 3-16:1, 4-16:1) phospholipase (1-position), mitochondrial membrane
   H2O + cardiolipin (1-16:0, 2-18:1, 3-16:1, 4-16:1) → H+ + palmitate + monolysocardiolipin (2-18:1, 3-16:1, 4-16:1)  (cytoplasm)
   Genes: CLD1 [YGR110W]

101. MLCL (2-18:1, 3-16:1, 4-16:1):PC (1-16:1, 2-16:1) acyltransferase, mitochondrial membrane
   monolysocardiolipin (2-18:1, 3-16:1, 4-16:1) + phosphatidylcholine (1-16:1, 2-16:1) ⇌ cardiolipin (1-16:1, 2-18:1, 3-16:1, 4-16:1) + 1-acylglycerophosphocholine (16:1)  (cytoplasm)
   Genes: TAZ1 [YPR140W]

102. MLCL (1-16:1, 2-18:1, 4-16:1):PC (1-18:1, 2-16:1) acyltransferase, mitochondrial membrane
   monolysocardiolipin (1-16:1, 2-18:1, 4-16:1) + phosphatidylcholine (1-18:1, 2-16:1) ⇌ cardiolipin (1-16:1, 2-18:1, 3-16:1, 4-16:1) + 1-acylglycerophosphocholine (18:1)  (cytoplasm)
   Genes: TAZ1 [YPR140W]

103. lysoPC acyltransferase (1-18:1, 2-16:1), mitochondrial membrane
   1-acylglycerophosphocholine (18:1) + palmitoleoyl-CoA(4-) → phosphatidylcholine (1-18:1, 2-16:1) + coenzyme A  (cytoplasm)

104. lysoPC acyltransferase (1-18:1, 2-18:1), mitochondrial membrane
   1-acylglycerophosphocholine (18:1) + oleoyl-CoA → phosphatidylcholine (1-18:1, 2-18:1) + coenzyme A  (cytoplasm)

105. MLCL (1-16:1, 2-18:1, 4-16:1):PC (1-16:1, 2-18:1) acyltransferase, mitochondrial membrane
   monolysocardiolipin (1-16:1, 2-18:1, 4-16:1) + phosphatidylcholine (1-16:1, 2-18:1) ⇌ cardiolipin (1-16:1, 2-18:1, 3-18:1, 4-16:1) + 1-acylglycerophosphocholine (16:1)  (cytoplasm)
   Genes: TAZ1 [YPR140W]

106. lysoPC acyltransferase (1-16:1, 2-16:1), mitochondrial membrane
   1-acylglycerophosphocholine (16:1) + palmitoleoyl-CoA(4-) → phosphatidylcholine (1-16:1, 2-16:1) + coenzyme A  (cytoplasm)

107. lysoPC acyltransferase (1-16:1, 2-18:1), mitochondrial membrane
   1-acylglycerophosphocholine (16:1) + oleoyl-CoA → phosphatidylcholine (1-16:1, 2-18:1) + coenzyme A  (cytoplasm)

108. CL (1-16:0, 2-18:1, 3-16:0, 4-18:1) phospholipase (3-position), mitochondrial membrane
   H2O + cardiolipin (1-16:0, 2-18:1, 3-16:0, 4-18:1) → H+ + palmitate + monolysocardiolipin (1-16:0, 2-18:1, 4-18:1)  (cytoplasm)
   Genes: CLD1 [YGR110W]

109. lysoPC acyltransferase (1-18:0, 2-16:1), mitochondrial membrane
   1-acylglycerophosphocholine (18:0) + palmitoleoyl-CoA(4-) → phosphatidylcholine (1-18:0, 2-16:1) + coenzyme A  (cytoplasm)

110. lysoPC acyltransferase (1-18:0, 2-18:1), mitochondrial membrane
   1-acylglycerophosphocholine (18:0) + oleoyl-CoA → phosphatidylcholine (1-18:0, 2-18:1) + coenzyme A  (cytoplasm)

111. PI phospholipase B (1-18:0, 2-18:1), cell envelope
   1-phosphatidyl-1D-myo-inositol (1-18:0, 2-18:1) + H2O → H+ + oleate + 1-acylglycerophosphoinositol (18:0)  (cytoplasm)
   Genes: PLB3 [YOL011W]

112. PI phospholipase B (1-18:1, 2-18:1), cell envelope
   1-phosphatidyl-1D-myo-inositol (1-18:1, 2-18:1) + H2O → H+ + oleate + 1-acylglycerophosphoinositol (18:1)  (cytoplasm)
   Genes: PLB3 [YOL011W]

113. LPI phospholipase B (18:1), cell envelope
   H2O + 1-acylglycerophosphoinositol (18:1) → 2 H+ + oleate + 1-(sn-glycero-3-phospho)-1D-myo-inositol  (cytoplasm)
   Genes: PLB3 [YOL011W]
   Note: model.S(600,1755) curated (PR #222)

114. PC phospholipase D (1-16:0, 2-16:1), cell envelope
   H+ + phosphatidylcholine (1-16:0, 2-16:1) + H2O → choline + phosphatidate (1-16:0, 2-16:1)  (cytoplasm)
   Genes: SPO14 [YKR031C]
   Note: model.S(600,1778) curated (PR #222)

115. PC phospholipase D (1-16:1, 2-16:1), cell envelope
   H+ + H2O + phosphatidylcholine (1-16:1, 2-16:1) → choline + phosphatidate (1-16:1, 2-16:1)  (cytoplasm)
   Genes: SPO14 [YKR031C]
   Note: model.S(600,1779) curated (PR #222)

116. PC phospholipase D (1-18:0, 2-16:1), cell envelope
   H+ + H2O + phosphatidylcholine (1-18:0, 2-16:1) → choline + phosphatidate (1-18:0, 2-16:1)  (cytoplasm)
   Genes: SPO14 [YKR031C]
   Note: model.S(600,1780) curated (PR #222)

117. PC phospholipase D (1-18:1, 2-16:1), cell envelope
   H+ + H2O + phosphatidylcholine (1-18:1, 2-16:1) → choline + phosphatidate (1-18:1, 2-16:1)  (cytoplasm)
   Genes: SPO14 [YKR031C]
   Note: model.S(600,1781) curated (PR #222)

118. PC phospholipase D (1-16:0, 2-18:1), cell envelope
   H+ + H2O + phosphatidylcholine (1-16:0, 2-18:1) → choline + phosphatidate (1-16:0, 2-18:1)  (cytoplasm)
   Genes: SPO14 [YKR031C]
   Note: model.S(600,1782) curated (PR #222)

119. PC phospholipase D (1-16:1, 2-18:1), cell envelope
   H+ + H2O + phosphatidylcholine (1-16:1, 2-18:1) → choline + phosphatidate (1-16:1, 2-18:1)  (cytoplasm)
   Genes: SPO14 [YKR031C]
   Note: model.S(600,1783) curated (PR #222)

120. PC phospholipase D (1-18:0, 2-18:1), cell envelope
   H+ + H2O + phosphatidylcholine (1-18:0, 2-18:1) → choline + phosphatidate (1-18:0, 2-18:1)  (cytoplasm)
   Genes: SPO14 [YKR031C]
   Note: model.S(600,1784) curated (PR #222)

121. PC phospholipase D (1-18:1, 2-18:1), cell envelope
   H+ + H2O + phosphatidylcholine (1-18:1, 2-18:1) → choline + phosphatidate (1-18:1, 2-18:1)  (cytoplasm)
   Genes: SPO14 [YKR031C]
   Note: model.S(600,1785) curated (PR #222)

122. Putative esterase YMR210W (EC 3.1.1.-)
   H2O + 1-oleoyl-sn-glycerol → glycerol + H+ + oleate  (cytoplasm)
   Genes: MGL2 [YMR210W]
   Note: added after new annotation (PR #142)

123. glycerol-3-phosphate dehydrogenase (fad)
   FAD + glycerol 3-phosphate + H+ → dihydroxyacetone phosphate + FADH2  (cytoplasm)
   Genes: GUT2 [YIL155C]
   Note: model.S(606,384) curated (PR #222)

124. glycerol-3-phosphate dehydrogenase (NAD)
   dihydroxyacetone phosphate + H+ + NADH → glycerol 3-phosphate + NAD  (cytoplasm)
   Genes: GPD2 [YOL059W]

125. CL (1-16:1, 2-16:1, 3-16:0, 4-18:1) phospholipase (3-position), mitochondrial membrane
   H2O + cardiolipin (1-16:1, 2-16:1, 3-16:0, 4-18:1) → H+ + palmitate + monolysocardiolipin (1-16:1, 2-16:1, 4-18:1)  (cytoplasm)
   Genes: CLD1 [YGR110W]

126. MLCL (1-16:1, 2-16:1, 4-18:1):PC (1-16:0, 2-16:1) acyltransferase, mitochondrial membrane
   monolysocardiolipin (1-16:1, 2-16:1, 4-18:1) + phosphatidylcholine (1-16:0, 2-16:1) ⇌ cardiolipin (1-16:1, 2-16:1, 3-16:1, 4-18:1) + 1-acylglycerophosphocholine (16:0)  (cytoplasm)
   Genes: TAZ1 [YPR140W]

127. MLCL (2-16:1, 3-16:0, 4-18:1):PC (1-16:0, 2-16:1) acyltransferase, mitochondrial membrane
   monolysocardiolipin (2-16:1, 3-16:0, 4-18:1) + phosphatidylcholine (1-16:0, 2-16:1) ⇌ cardiolipin (1-16:1, 2-16:1, 3-16:0, 4-18:1) + 1-acylglycerophosphocholine (16:0)  (cytoplasm)
   Genes: TAZ1 [YPR140W]

128. lysoPC acyltransferase (1-16:0, 2-16:1), mitochondrial membrane
   1-acylglycerophosphocholine (16:0) + palmitoleoyl-CoA(4-) → phosphatidylcholine (1-16:0, 2-16:1) + coenzyme A  (cytoplasm)

129. lysoPC acyltransferase (1-16:0, 2-18:1), mitochondrial membrane
   1-acylglycerophosphocholine (16:0) + oleoyl-CoA → phosphatidylcholine (1-16:0, 2-18:1) + coenzyme A  (cytoplasm)

Genes: PCT1, GUT2, GPD1, GPD2, ECT1, AYR1, CDS1, CHO1, CST26, PSD1, CHO2, OPI3, EPT1, CPT1, PGS1, GEP4, CRD1, CLD1, TAZ1, NTE1, PLB3, PGC1, SPO14, MGL2